# Cardiolipin Biosynthesis CL(18:1(11Z)/18:0/22:5(7Z,10Z,13Z,16Z,19Z)/18:0) (SMP0094000, PW095021)

Organism: Rattus norvegicus
Category: Metabolic

## Description
Cardiolipin (CL) is an important component of the inner mitochondrial membrane where it constitutes about 20% of the total lipid composition. It is essential for the optimal function of numerous enzymes that are involved in mitochondrial energy metabolism (Wikipedia). Cardiolipin biosynthesis occurs mainly in the mitochondria, but there also exists an alternative synthesis route for CDP-diacylglycerol that takes place in the endoplasmic reticulum. This second route may supplement this pathway. All membrane-localized enzymes are coloured dark green in the image. First, dihydroxyacetone phosphate (or glycerone phosphate) from glycolysis is used by the cytosolic enzyme glycerol-3-phosphate dehydrogenase [NAD(+)] to synthesize sn-glycerol 3-phosphate. Second, the mitochondrial outer membrane enzyme glycerol-3-phosphate acyltransferase esterifies an acyl-group to the sn-1 position of sn-glycerol 3-phosphate to form 1-acyl-sn-glycerol 3-phosphate (lysophosphatidic acid or LPA). Third, the enzyme 1-acyl-sn-glycerol-3-phosphate acyltransferase converts LPA into phosphatidic acid (PA or 1,2-diacyl-sn-glycerol 3-phosphate) by esterifying an acyl-group to the sn-2 position of the glycerol backbone. PA is then transferred to the inner mitochondrial membrane to continue cardiolipin synthesis. Fourth, magnesium-dependent phosphatidate cytidylyltransferase catalyzes the conversion of PA into CDP-diacylglycerol. Fifth, CDP-diacylglycerol--glycerol-3-phosphate 3-phosphatidyltransferase synthesizes phosphatidylglycerophosphate (PGP). Sixth, phosphatidylglycerophosphatase and protein-tyrosine phosphatase dephosphorylates PGP to form phosphatidylglycerol (PG). Last, cardiolipin synthase catalyzes the synthesis of cardiolipin by transferring a phosphatidyl group from a second CDP-diacylglycerol to PG. It requires a divalent metal cation cofactor.

## Proteins
Phosphatidate cytidylyltransferase (Cds2, G3V8W2); Phosphatidylglycerophosphatase and protein-tyrosine phosphatase 1 (Ptpmt1, G3V7B6); CDP-diacylglycerol--glycerol-3-phosphate 3-phosphatidyltransferase (Pgs1, D4A5W8); Cardiolipin synthase (CMP-forming) (Crls1, Q5U2V5); Glycerol-3-phosphate dehydrogenase [NAD(+)] (Gpd1l, D3ZAP9); Glycerol-3-phosphate acyltransferase 2, mitochondrial (Gpat2, D3ZI76); 1-acylglycerol-3-phosphate O-acyltransferase 1

## Metabolites
CDP-DG(18:1(11Z)/18:0); CDP-DG(22:5(7Z,10Z,13Z,16Z,19Z)/18:0); CL(18:1(11Z)/18:0/22:5(7Z,10Z,13Z,16Z,19Z)/18:0); Coenzyme A; Cytidine monophosphate; Cytidine triphosphate; Dihydroxyacetone phosphate; Glycerol 3-phosphate; Hydrogen Ion; LPA(18:1(11Z)/0:0); NAD; NADH; PA(18:1(11Z)/18:0); PG(18:1(11Z)/18:0); PGP(18:1(11Z)/18:0); Phosphate; Pyrophosphate; Stearoyl-CoA; Water; cis-Vaccenoyl-CoA

## Reactions and transport
1. NADH + Dihydroxyacetone phosphate + Hydrogen Ion => NAD + Glycerol 3-phosphate; catalyst: Glycerol-3-phosphate dehydrogenase [NAD(+)], cytoplasmic (Gpd1l)
2. Glycerol 3-phosphate + cis-Vaccenoyl-CoA => Coenzyme A + LPA(18:1(11Z)/0:0); catalyst: Glycerol-3-phosphate acyltransferase 2, mitochondrial (Gpat2)
3. Stearoyl-CoA + LPA(18:1(11Z)/0:0) => Coenzyme A + PA(18:1(11Z)/18:0); catalyst: 1-acylglycerol-3-phosphate O-acyltransferase 1
4. Transport: PA(18:1(11Z)/18:0) [Mitochondrial Outer Membrane] => PA(18:1(11Z)/18:0) [Mitochondrial Inner Membrane]
5. Cytidine triphosphate + PA(18:1(11Z)/18:0) => CDP-DG(18:1(11Z)/18:0) + Pyrophosphate; catalyst: Phosphatidate cytidylyltransferase (Cds2); EC 2.7.7.41
6. CDP-DG(18:1(11Z)/18:0) + Glycerol 3-phosphate => Cytidine monophosphate + PGP(18:1(11Z)/18:0); catalyst: CDP-diacylglycerol--glycerol-3-phosphate 3-phosphatidyltransferase (Pgs1); EC 2.7.8.5
7. Water + PGP(18:1(11Z)/18:0) => Phosphate + PG(18:1(11Z)/18:0); catalyst: Phosphatidylglycerophosphatase and protein-tyrosine phosphatase 1 (Ptpmt1)
8. CDP-DG(22:5(7Z,10Z,13Z,16Z,19Z)/18:0) + PG(18:1(11Z)/18:0) => Cytidine monophosphate + CL(18:1(11Z)/18:0/22:5(7Z,10Z,13Z,16Z,19Z)/18:0); catalyst: Cardiolipin synthase (CMP-forming) (Crls1)

## Linked pathways
Glycolysis via Dihydroxyacetone phosphate